One subsystem of OptFlux repository model STM_v1.0, a genome-scale metabolic model of Salmonella enterica subsp. enterica serovar Typhimurium str. LT2: 10 reactions and 12 genes.

1. alanine racemase, EC 5.1.1.1
   L-Alanine <-> D-Alanine  (cytosol)
   Genes: alr [STM4247] or dadX [STM1802]

2. D Amino acid dehydrogenase, EC 1.4.99.1
   H2O + D-Alanine + Flavin-adenine-dinucleotide-oxidized -> Ammonium + Pyruvate + Flavin-adenine-dinucleotide-reduced  (cytosol)
   Genes: dadA [STM1803]

3. L alanine transaminase, EC 2.6.1.2
   2-Oxoglutarate + L-Alanine <-> L-Glutamate + Pyruvate  (cytosol)

4. aspartate transaminase, EC 2.6.1.1
   2-Oxoglutarate + L-Aspartate <-> L-Glutamate + Oxaloacetate  (cytosol)
   Genes: aspC [STM0998]

5. L asparaginase, EC 3.5.1.1, 3.5.1.38, 3.5.5.4
   H2O + L-Asparagine -> L-Aspartate + Ammonium  (periplasm)
   Genes: ansB [STM3106]

6. Valine pyruvate aminotransferase
   L-Alanine + 3-Methyl-2-oxobutanoate -> Pyruvate + L-Valine  (cytosol)
   Genes: avtA [STM3665]

7. L asparaginase, EC 3.5.1.1, 3.5.1.38, 3.5.5.4
   H2O + L-Asparagine -> Ammonium + L-Aspartate  (cytosol)
   Genes: ansA [STM1294] or ybiK [STM0847] or STM3598

8. asparagine synthase glutamine hydrolysing, EC 6.3.5.4
   H2O + ATP + L-Glutamine + L-Aspartate -> H + Diphosphate + AMP + L-Glutamate + L-Asparagine  (cytosol)
   Genes: asnB [STM0680]

9. asparagine synthetase, EC 6.3.1.1, 6.3.5.4
   ATP + Ammonium + L-Aspartate -> H + Diphosphate + AMP + L-Asparagine  (cytosol)
   Genes: asnA [STM3877]

10. L aspartase, EC 4.3.1.1
   L-Aspartate -> Ammonium + Fumarate  (cytosol)
   Genes: aspA [STM4326]

Subsystem: Alanine and Aspartate Metabolism